Threonine and Lysine Metabolism in Escherichia coli str. K-12 substr. MG1655
Subsystem of Escherichia coli str. K-12 substr. MG1655 (dsd5kq/UVA-iGEM-2025-Model-), a genome-scale metabolic model of Escherichia coli str. K-12 substr. MG1655. It holds 20 reactions and 26 genes.

1. Succinyl-diaminopimelate desuccinylase (SDPDS), EC 3.5.1.18
   H2O + N-Succinyl-LL-2,6-diaminoheptanedioate -> LL-2,6-Diaminoheptanedioate + Succinate  (cytosol)
   Genes: dapE [b2472]
   Rhea 22608, 22609; KEGG R02734; MetaNetX MNXR104300

2. Diaminopimelate epimerase (DAPE), EC 5.1.1.7
   LL-2,6-Diaminoheptanedioate <-> Meso-2,6-Diaminoheptanedioate  (cytosol)
   Genes: dapF [b3809]
   Rhea 15393, 15394; KEGG R02735; MetaNetX MNXR97143

3. Diaminopimelate decarboxylase (DAPDC), EC 4.1.1.20
   Meso-2,6-Diaminoheptanedioate + H+ -> CO2 + L-Lysine  (cytosol)
   Genes: lysA [b2838]
   Rhea 15101, 15102; KEGG R00451; MetaNetX MNXR97141

4. Lysine 2,3-aminomutase (LYSAM), EC 5.4.3.2
   L-Lysine <-> (3S)-3,6-Diaminohexanoate  (cytosol)
   Genes: epmB [b4146]
   Rhea 19177, 19178; KEGG R00461; MetaNetX MNXR101254

5. Lysine decarboxylase (LYSDC), EC 4.1.1.18
   H+ + L-Lysine -> 1,5-Diaminopentane + CO2  (cytosol)
   Genes: ldcC [b0186] or cadA [b4131]
   Rhea 22352, 22353; KEGG R00462; MetaNetX MNXR101256

6. Homoserine kinase (HSK), EC 2.7.1.39
   ATP + L-Homoserine -> ADP + H+ + O-Phospho-L-homoserine  (cytosol)
   Genes: thrB [b0003]
   Rhea 13985, 13986; KEGG R01771; MetaNetX MNXR100737

7. Threonine synthase (THRS), EC 4.2.3.1
   H2O + O-Phospho-L-homoserine -> Phosphate + L-Threonine  (cytosol)
   Genes: thrC [b0004]
   Rhea 10840, 10841; KEGG R01466; MetaNetX MNXR104846

8. Threonine aldolase (THRA), EC 4.1.2.48, 4.1.2.5
   L-Threonine -> Acetaldehyde + Glycine  (cytosol)
   Genes: glyA [b2551] or ltaE [b0870]
   Rhea 19625, 19626; KEGG R00751; MetaNetX MNXR104833

9. Succinyldiaminopimelate transaminase (SDPTA), EC 2.6.1.17
   2-Oxoglutarate + N-Succinyl-LL-2,6-diaminoheptanedioate <-> L-Glutamate + N-Succinyl-2-L-amino-6-oxoheptanedioate  (cytosol)
   Genes: gabT [b2662] or puuE [b1302] or argD [b3359] or astC [b1748] or serC [b0907]
   Rhea 11960, 11961; KEGG R04475; MetaNetX MNXR104301

10. Aspartate kinase (ASPK), EC 2.7.2.4
   L-Aspartate + ATP <-> 4-Phospho-L-aspartate + ADP  (cytosol)
   Genes: metL [b3940] or thrA [b0002] or lysC [b4024]
   Rhea 23776, 23777; KEGG R00480; MetaNetX MNXR96085

11. Aspartate-semialdehyde dehydrogenase (ASAD), EC 1.2.1.11
   L-Aspartate 4-semialdehyde + NADP+ + Phosphate <-> 4-Phospho-L-aspartate + H+ + NADPH  (cytosol)
   Genes: asd [b3433]
   Rhea 24284, 24285; KEGG R02291; MetaNetX MNXR96039

12. Homoserine dehydrogenase (NADPH) (HSDy), EC 1.1.1.3
   L-Homoserine + NADP+ <-> L-Aspartate 4-semialdehyde + H+ + NADPH  (cytosol)
   Genes: metL [b3940] or thrA [b0002]
   Rhea 15761, 15762; KEGG R01775; MetaNetX MNXR100734

13. Dihydrodipicolinate synthase (DHDPS)
   L-Aspartate 4-semialdehyde + Pyruvate -> 2,3-Dihydrodipicolinate + 2 H2O + H+  (cytosol)
   Genes: dapA [b2478]
   MetaNetX MNXR97394

14. Dihydrodipicolinate reductase (NADPH) (DHDPRy), EC 1.3.1.26
   2,3-Dihydrodipicolinate + H+ + NADPH -> NADP+ + 2,3,4,5-Tetrahydrodipicolinate  (cytosol)
   Genes: dapB [b0031]
   MetaNetX MNXR97393

15. Tetrahydrodipicolinate succinylase (THDPS), EC 2.3.1.117
   H2O + Succinyl-CoA + 2,3,4,5-Tetrahydrodipicolinate -> CoA + N-Succinyl-2-L-amino-6-oxoheptanedioate  (cytosol)
   Genes: dapD [b0166]
   Rhea 17325, 17326; KEGG R04365; MetaNetX MNXR104806

16. Phospho-L-threonine phosphatase (periplasmic) (PTHRpp), EC 3.1.3.-
   H2O + L-Threonine O-3-phosphate -> Phosphate + L-Threonine  (periplasm)
   Genes: aphA [b4055] or phoA [b0383]
   Rhea 30579, 30580; MetaNetX MNXR103332

17. L-allo-Threonine Aldolase (THRA2)
   L-Allo-threonine -> Acetaldehyde + Glycine  (cytosol)
   Genes: glyA [b2551] or ltaE [b0870]

18. L-allo-threonine dehydrogenase (ATHRDHr), EC 1.1.1.381
   L-Allo-threonine + NADP+ <-> L-2-Amino-3-oxobutanoate + H+ + NADPH  (cytosol)
   Genes: ydfG [b1539]
   Rhea 30055, 30056; KEGG R10851; MetaNetX MNXR96121

19. L-2-amino-3-oxobutanoate decarboxylation (spontaneous) (AOBUTDs), EC 1.1.1.381
   L-2-Amino-3-oxobutanoate + H+ -> Aminoacetone + CO2  (cytosol)
   Genes: none (spontaneous)
   Rhea 25653, 25654; KEGG R03758; MetaNetX MNXR95851

20. Aminopropanol dehydrogenase reversible (APPLDHr), EC 1.1.1.75, 2.3.1.37
   Aminoacetone + H+ + NADH <-> 1-Aminopropan-2-ol + NAD+  (cytosol)
   Genes: gldA [b3945]
   Rhea 16517, 16518; KEGG R03759; MetaNetX MNXR95894

Genes: epmB, dapE, dapF, dapB, thrB, gabT, puuE, argD, astC, serC, thrC, metL, thrA, lysC, asd, lysA, dapA, aphA, phoA, dapD, ldcC, cadA, glyA, ltaE, ydfG, gldA